A KEGG organism pathway
Organism: Escherichia coli O81 ED1a (commensal) (Prokaryotes > Bacteria > Enterobacteria > Escherichia)
Projected from a reference pathway through KEGG orthologs, so not all of it need apply to this organism.

Reactions:
1D-myo-Inositol 3-phosphate => myo-Inositol. 1D-myo-Inositol 3-phosphate + H2O <=> myo-Inositol + Orthophosphate (R01187, EC 3.1.3.25). Catalysed by myo-inositol-1(or 4)-monophosphatase: suhB (ECED1_2964).
Inositol 1-phosphate => myo-Inositol. Inositol 1-phosphate + H2O <=> myo-Inositol + Orthophosphate (R01185, EC 3.1.3.25). Catalysed by myo-inositol-1(or 4)-monophosphatase: suhB.
myo-Inositol <=> 2,4,6/3,5-Pentahydroxycyclohexanone. myo-Inositol + NAD+ <=> 2,4,6/3,5-Pentahydroxycyclohexanone + NADH + H+ (R01183, EC 1.1.1.18). Catalysed by myo-inositol 2-dehydrogenase / D-chiro-inositol 1-dehydrogenase: iolG (ECED1_0304), ECED1_0315.
2,4,6/3,5-Pentahydroxycyclohexanone <=> 3D-3,5/4-Trihydroxycyclohexane-1,2-dione. 2,4,6/3,5-Pentahydroxycyclohexanone <=> 3D-3,5/4-Trihydroxycyclohexane-1,2-dione + H2O (R02782, EC 4.2.1.44). Catalysed by inosose dehydratase: iolE (ECED1_0303).
3D-3,5/4-Trihydroxycyclohexane-1,2-dione => 5-Deoxy-D-glucuronate. 3D-3,5/4-Trihydroxycyclohexane-1,2-dione + H2O <=> 5-Deoxy-D-glucuronate (R08603, EC 3.7.1.22). Catalysed by 3D-(3,5/4)-trihydroxycyclohexane-1,2-dione acylhydrolase (decyclizing): ECED1_0314.
5-Deoxy-D-glucuronate <=> 2-Deoxy-5-keto-D-gluconic acid (R08503, EC 5.3.1.30). Catalysed by 5-deoxy-glucuronate isomerase: ECED1_0299.
2-Deoxy-5-keto-D-gluconic acid => 2-Deoxy-5-keto-D-gluconic acid 6-phosphate. 2-Deoxy-5-keto-D-gluconic acid + ATP <=> 2-Deoxy-5-keto-D-gluconic acid 6-phosphate + ADP (R05661, EC 2.7.1.92). Catalysed by 5-dehydro-2-deoxygluconokinase: ECED1_0311.
3-Oxopropanoate => Acetyl-CoA. 3-Oxopropanoate + CoA + NAD+ <=> Acetyl-CoA + CO2 + NADH + H+ (R00705, EC 1.2.1.18, 1.2.1.27). Catalysed by malonate-semialdehyde dehydrogenase (acetylating) / methylmalonate-semialdehyde dehydrogenase: ECED1_0300.
3-Oxopropanoate => Acetyl-CoA. 3-Oxopropanoate + CoA + NADP+ <=> Acetyl-CoA + CO2 + NADPH + H+ (R00706, EC 1.2.1.18). Catalysed by malonate-semialdehyde dehydrogenase (acetylating) / methylmalonate-semialdehyde dehydrogenase: ECED1_0300.
Glycerone phosphate => D-Glyceraldehyde 3-phosphate. D-Glyceraldehyde 3-phosphate <=> Glycerone phosphate (R01015, EC 5.3.1.1). Catalysed by triosephosphate isomerase (TIM): tpiA (ECED1_4621).
myo-Inositol 4-phosphate => myo-Inositol. myo-Inositol 4-phosphate + H2O <=> myo-Inositol + Orthophosphate (R01186, EC 3.1.3.25). Catalysed by myo-inositol-1(or 4)-monophosphatase: suhB.
Phytic acid => Inositol 1,2,3,5,6-pentakisphosphate. Phytic acid + H2O <=> Inositol 1,2,3,5,6-pentakisphosphate + Orthophosphate (R03372, EC 3.1.3.26). Catalysed by 4-phytase / acid phosphatase: appA (ECED1_1064).
1D-chiro-Inositol <=> 1-Keto-D-chiro-inositol. 1D-chiro-Inositol + NAD+ <=> 1-Keto-D-chiro-inositol + NADH + H+ (R09951, EC 1.1.1.369). Catalysed by myo-inositol 2-dehydrogenase / D-chiro-inositol 1-dehydrogenase: iolG, ECED1_0315.
1-Keto-D-chiro-inositol <=> 2,4,6/3,5-Pentahydroxycyclohexanone (R09952, EC 5.3.99.11). Catalysed by 2-keto-myo-inositol isomerase: ECED1_0306.

This pathway is Inositol phosphate metabolism - Escherichia coli O81 ED1a (commensal).
KEGG pathway ecq00562
Class: Metabolism > Carbohydrate metabolism
